One subsystem of Path2Models BMID000000141338, a genome-scale metabolic model of Croceibacter atlanticus (strain ATCC BAA-628 / HTCC2559 / KCTC 12090): 3 reactions and 1 gene.
The model assigns no subsystems; reactions are grouped by the KEGG pathway of their KEGG reaction, so a group may be only a fragment of its pathway. Arrows are two-way because the pipeline did not curate directions.

1. R08042, EC 1.-.-.-
   H2O + 2-hydroxylamino-4,6-dinitrotoluene + 2 NAD(+) <=> 2 H(+) + 2 NADH(2-) + 2,4,6-trinitrotoluene  (intracellular)
   Genes: CA2559_RS10375 [CA2559_10483]

2. R08017, EC 1.-.-.-
   2 H(+) + 2 NADH(2-) + 2,4,6-trinitrotoluene <=> 4-hydroxylamino-2,6-dinitrotoluene + H2O + 2 NAD(+)  (intracellular)
   Genes: CA2559_RS10375 [CA2559_10483]

3. R08014, EC 1.-.-.-, 1.7.1.-
   2 H(+) + 2,4,6-trinitrotoluene + 2 NADPH <=> 4-hydroxylamino-2,6-dinitrotoluene + H2O + 2 NADP(+)  (intracellular)
   Genes: CA2559_RS10375 [CA2559_10483]

Subsystem: Nitrotoluene degradation